One subsystem of Model Exported from COBRA Toolbox (emilpaulitz/PCM), a genome-scale metabolic model of Arabidopsis thaliana: 3 reactions and 1 gene.

- alpha-Ketoglutarate, 2-Oxoglutarate + L-Leucine <-> Glutamate + 4-Methyl-2-oxopentanoate in the chloroplast. L-Leucine:2-oxoglutarate aminotransferase (EC 2.6.1.42), encoded by HHK36_009709.
- alpha-Ketoglutarate, 2-Oxoglutarate + L-Valine <-> Glutamate + 3-Methyl-2-oxobutanoate in the chloroplast. L-Valine:2-oxoglutarate aminotransferase (EC 2.6.1.42), encoded by HHK36_009709.
- alpha-Ketoglutarate, 2-Oxoglutarate + H+, proton + L-Isoleucine <-> Glutamate + (S)-3-Methyl-2-oxopentanoic acid in the chloroplast. L-Isoleucine:2-oxoglutarate aminotransferase (EC 2.6.1.42), encoded by HHK36_009709.

Subsystem: Glucosinolate biosynthesis